Glycerophospholipid metabolism in Desulfovibrio desulfuricans (strain G20)
Subsystem of Path2Models BMID000000140766, a genome-scale metabolic model of Desulfovibrio desulfuricans (strain G20). It holds 15 reactions and 22 genes.
The model assigns no subsystems; reactions are grouped by the KEGG pathway of their KEGG reaction, so a group may be only a fragment of its pathway. Arrows are two-way because the pipeline did not curate directions.

1. CDP-diacylglycerol:L-serine 3-phosphatidyltransferase, EC 2.7.8.8
   H(+) + CMP + 3-sn-phosphatidyl-L-serine ⇌ a CDP-diacylglycerol + L-serine  (intracellular)
   Genes: Dde_3217 or MetaCyc_GH1L_2872_MONOMER

2. CTP:phosphatidate cytidyltransferase, EC 2.7.7.41
   H(+) + diphosphate(3-) + a CDP-diacylglycerol ⇌ H(+) + a 1,2-diacylglycerol-3-phosphate + CTP(3-)  (intracellular)
   Genes: Dde_1125 or MetaCyc_GH1L_977_MONOMER

3. acyl-CoA:1-acyl-sn-glycerol-3-phosphate 2-O-acyltransferase, EC 2.3.1.51
   a 1,2-diacylglycerol-3-phosphate + CoA ⇌ 1-acyl-sn-glycerol 3-phosphate + acyl-CoA  (intracellular)
   Genes: Dde_1136 or Dde_2001 or MetaCyc_GH1L_986_MONOMER

4. acyl-CoA:sn-glycerol-3-phosphate 1-O-acyltransferase, EC 2.3.1.15
   CoA + 1-acyl-sn-glycerol 3-phosphate ⇌ acyl-CoA + sn-glycerol 3-phosphate(2-)  (intracellular)
   Genes: Dde_0172 or Dde_2427 or MetaCyc_GH1L_134_MONOMER

5. sn-Glycero-3-phosphoethanolamine glycerophosphohydrolase, EC 3.1.4.2, 3.1.4.46
   H2O + sn-glycero-3-phosphoethanolamine zwitterion ⇌ H(+) + ethanolamine + sn-glycerol 3-phosphate(2-)  (intracellular)
   Genes: Dde_0435

6. L-1-phosphatidylethanolamine:L-serine phosphatidyltransferase, EC 2.7.8.29
   ethanolamine + 3-sn-phosphatidyl-L-serine ⇌ sn-glycero-3-phosphoethanolamine zwitterion + L-serine  (intracellular)
   Genes: Dde_3216

7. Phsophatidyl-L-serine carboxy-lyase, EC 4.1.1.65
   H(+) + 3-sn-phosphatidyl-L-serine ⇌ CO(2) + sn-glycero-3-phosphoethanolamine zwitterion  (intracellular)
   Genes: Dde_3216 or MetaCyc_GH1L_2871_MONOMER

8. sn-Glycerol-3-phosphate:NAD+ 2-oxidoreductase, EC 1.1.1.261, 1.1.1.8, 1.1.1.94
   H(+) + NADH(2-) + glycerone phosphate ⇌ sn-glycerol 3-phosphate(2-) + NAD(+)  (intracellular)
   Genes: Dde_3178

9. sn-Glycerol-3-phosphate:NADP+ 2-oxidoreductase, EC 1.1.1.261, 1.1.1.94
   H(+) + NADPH + glycerone phosphate ⇌ NADP(+) + sn-glycerol 3-phosphate(2-)  (intracellular)
   Genes: Dde_3178 or MetaCyc_GH1L_2836_MONOMER

10. sn-Glycerol-3-phosphate:(acceptor) 2-oxidoreductase, EC 1.1.5.3, 1.1.99.5
   H(+) + sn-glycerol 3-phosphate(2-) + FAD ⇌ H(+) + FADH2 + glycerone phosphate  (intracellular)
   Genes: Dde_0408 or Dde_3733

11. Phosphatidylglycerophosphate phosphohydrolase, EC 3.1.3.27
   H2O + 3-(3-sn-phosphatidyl)-sn-glycerol 1-phosphate ⇌ sn-glycerol 3-phosphate(2-) + phosphate  (intracellular)
   Genes: Dde_0641 or MetaCyc_GH1L_545_MONOMER

12. sn-Glycero-3-phosphocholine glycerophosphohydrolase, EC 3.1.4.2, 3.1.4.46
   H2O + L-alpha-glycerophosphocholine ⇌ H(+) + sn-glycerol 3-phosphate(2-) + choline  (intracellular)
   Genes: Dde_0435

13. CDP-diacylglycerol:sn-glycerol-3-phosphate 3-phosphatidyltransferase, EC 2.7.8.5
   H(+) + CMP + 3-(3-sn-phosphatidyl)-sn-glycerol 1-phosphate ⇌ a CDP-diacylglycerol + sn-glycerol 3-phosphate(2-)  (intracellular)
   Genes: Dde_2074 or MetaCyc_GH1L_1852_MONOMER

14. CDP-diacylglycerol:phosphatidylglycerol 3-phosphatidyltransferase, EC 2.7.8.-, 2.7.8.5
   H(+) + CMP + a cardiolipin ⇌ a CDP-diacylglycerol + sn-glycerol 3-phosphate(2-)  (intracellular)
   Genes: Dde_0590

15. R07390, EC 2.7.8.-
   alditol + a cardiolipin ⇌ 2 sn-glycerol 3-phosphate(2-)  (intracellular)
   Genes: Dde_0590

Genes: Dde_3217, MetaCyc_GH1L_2872_MONOMER, Dde_1136, Dde_2001, MetaCyc_GH1L_986_MONOMER, Dde_0172, Dde_2427, MetaCyc_GH1L_134_MONOMER, Dde_0435, Dde_3178, MetaCyc_GH1L_2836_MONOMER, Dde_0408, Dde_3733, Dde_0641, MetaCyc_GH1L_545_MONOMER, Dde_1125, MetaCyc_GH1L_977_MONOMER, Dde_3216, MetaCyc_GH1L_2871_MONOMER, Dde_2074, MetaCyc_GH1L_1852_MONOMER, Dde_0590